BV (cumbof/muODE): adenine and adenosine salvage I
Organism: an organism or community that the file does not name
15 reactions and 3 genes.

1. Adenosine:phosphate alpha-D-ribosyltransferase, EC 2.4.2.1
   Phosphate + Adenosine <-> Adenine + Ribose 1-phosphate  (cytosol)
   Genes: CP000139_1_1634 or CP000139_1_1714

2. AMP:diphosphate phospho-D-ribosyltransferase, EC 2.4.2.7
   PRPP + Adenine -> H+ + AMP + PPi  (cytosol)
   Genes: CP000139_1_1234

3. Deoxyadenosine:orthophosphate ribosyltransferase, EC 2.4.2.1
   Phosphate + Deoxyadenosine <-> Adenine + deoxyribose-1-phosphate  (cytosol)
   Genes: CP000139_1_1634 or CP000139_1_1714

4. Deoxyguanosine:orthophosphate ribosyltransferase, EC 2.4.2.1
   Phosphate + Deoxyguanosine <-> Guanine + deoxyribose-1-phosphate  (cytosol)
   Genes: CP000139_1_1634 or CP000139_1_1714

5. GMP:diphosphate 5-phospho-alpha-D-ribosyltransferase, EC 2.4.2.22
   PRPP + Guanine -> H+ + PPi + GMP  (cytosol)
   Genes: CP000139_1_1234

6. guanosine:phosphate alpha-D-ribosyltransferase, EC 2.4.2.1
   Phosphate + Guanosine <-> Ribose 1-phosphate + Guanine  (cytosol)
   Genes: CP000139_1_1634 or CP000139_1_1714

7. inosine:phosphate alpha-D-ribosyltransferase, EC 2.4.2.1
   Phosphate + Inosine <-> Ribose 1-phosphate + HYXN  (cytosol)
   Genes: CP000139_1_1634 or CP000139_1_1714

8. Deoxyinosine:orthophosphate ribosyltransferase, EC 2.4.2.1
   Phosphate + Deoxyinosine <-> HYXN + deoxyribose-1-phosphate  (cytosol)
   Genes: CP000139_1_1634 or CP000139_1_1714

9. deoxyuridine:orthophosphate 2-deoxy-D-ribosyltransferase, EC 2.4.2.1
   Phosphate + Deoxyuridine <-> Uracil + deoxyribose-1-phosphate  (cytosol)
   Genes: CP000139_1_1634 or CP000139_1_1714

10. purine-nucleoside:phosphate ribosyltransferase, EC 2.4.2.1
   Phosphate + Nebularine <-> Ribose 1-phosphate + Purine  (cytosol)
   Genes: CP000139_1_1634 or CP000139_1_1714

11. N-Ribosylnicotinamide:orthophosphate ribosyltransferase, EC 2.4.2.1
   Phosphate + N-Ribosylnicotinamide -> H+ + Ribose 1-phosphate + Nicotinamide  (cytosol)
   Genes: CP000139_1_1634 or CP000139_1_1714

12. Nicotinate D-ribonucleoside:orthophosphate ribosyltransferase, EC 2.4.2.1
   Phosphate + Nicotinate D-ribonucleoside -> H+ + Ribose 1-phosphate + Niacin  (cytosol)
   Genes: CP000139_1_1634 or CP000139_1_1714

13. Xanthosine:orthophosphate ribosyltransferase, EC 2.4.2.1
   Phosphate + Xanthosine -> Ribose 1-phosphate + XAN  (cytosol)
   Genes: CP000139_1_1634 or CP000139_1_1714

14. 1-(5'-Phosphoribosyl)-5-amino-4-imidazolecarboxamide:pyrophosphate phosphoribosyltransferase, EC 2.4.2.7
   PRPP + 5-Amino-4-imidazolecarboxyamide -> H+ + PPi + AICAR  (cytosol)
   Genes: CP000139_1_1234

15. adenine phosphoribosyltransferase, EC 2.4.2.7
   H+ + PPi + AICAR <-> PRPP + C04051  (cytosol)
   Genes: CP000139_1_1234

Genes: CP000139_1_1234, CP000139_1_1634, CP000139_1_1714